Transport in Achromobacter xylosoxidans
Subsystem of Achromobacter xylosoxidans GCA_001299215.1 (cristalzucsd/Achromobacter_xylosoxidans), a genome-scale metabolic model of Achromobacter xylosoxidans. It holds 40 reactions and 3 genes.
The model file names no subsystems; reactions are grouped by the subsystem or pathway that their identifiers have in BiGG, VMH, KEGG or MetaCyc, so a group may be only a fragment of its pathway.

1. DsbA protein reoxidation reaction (aerobic) (DSBAO1)
   Periplasmic protein disulfide isomerase I (reduced) [periplasm] + Ubiquinone-8 [cytoplasm] → Ubiquinol-8 [cytoplasm] + Periplasmic protein disulfide isomerase I (oxidized) [periplasm]
   Genes: G_CUK03348__46__1 and G_CUJ98397__46__1

2. gg4abut transport via diffusion (gg4abuttex)
   Gamma-glutamyl-gamma aminobutyric acid [extracellular] ⇌ Gamma-glutamyl-gamma aminobutyric acid [periplasm]

3. gg4abut transport via diffusion (gg4abuttpp)
   Gamma-glutamyl-gamma aminobutyric acid [periplasm] ⇌ Gamma-glutamyl-gamma aminobutyric acid [cytoplasm]

4. acglu transport via diffusion (acglutex)
   N-Acetyl-L-glutamate [extracellular] ⇌ N-Acetyl-L-glutamate [periplasm]

5. acglu transport via diffusion (acglutpp)
   N-Acetyl-L-glutamate [periplasm] ⇌ N-Acetyl-L-glutamate [cytoplasm]

6. Ammonia monooxygenase (AMO)
   2 H+ [cytoplasm] + Ammonium [periplasm] + Ubiquinol-8 [cytoplasm] + O2 [periplasm] → H2O [periplasm] + 3 H+ [periplasm] + Ubiquinone-8 [cytoplasm] + Hydroxylamine [periplasm]
   Genes: G_CUJ99489__46__1

7. Hydroxylamine transport via diffusion (HAMtpp)
   Hydroxylamine [periplasm] → Hydroxylamine [cytoplasm]

8. glu__D transport via diffusion (glu__Dtex)
   D-Glutamate [extracellular] ⇌ D-Glutamate [periplasm]

9. glu__D transport via diffusion (glu__Dtpp)
   D-Glutamate [periplasm] ⇌ D-Glutamate [cytoplasm]

10. Hydroxylamine transport via diffusion (HAMtex)
   Hydroxylamine [extracellular] → Hydroxylamine [periplasm]

11. Dipeptide transport via ABC system gly asp (DIPEPabc13tex)
   ATP [cytoplasm] + H2O [cytoplasm] + Gly asp L [extracellular] → H+ [cytoplasm] + ADP [cytoplasm] + Phosphate [cytoplasm] + Gly asp L [periplasm]

12. Dipeptide transport via diffusion (DIPEPtpp)
   Gly asp L [periplasm] → Gly asp L [cytoplasm]

13. Dipeptide transport via ABC system gly glu (DIPEPabc10tex)
   ATP [cytoplasm] + H2O [cytoplasm] + Gly glu L [extracellular] → H+ [cytoplasm] + ADP [cytoplasm] + Phosphate [cytoplasm] + Gly glu L [periplasm]

14. Dipeptide transport via diffusion (gly_glu__Ltpp)
   Gly glu L [periplasm] → Gly glu L [cytoplasm]

15. Dipeptide transport via ABC system ala gly (DIPEPabc4tex)
   ATP [cytoplasm] + H2O [cytoplasm] + L alanylglycine [extracellular] → H+ [cytoplasm] + ADP [cytoplasm] + Phosphate [cytoplasm] + L alanylglycine [periplasm]

16. L_alagly transport via diffusion (L_alaglytpp)
   L alanylglycine [periplasm] → L alanylglycine [cytoplasm]

17. Dipeptide transport via ABC system gly pro L (DIPEPabc14tex)
   ATP [cytoplasm] + H2O [cytoplasm] + Gly pro L [extracellular] → H+ [cytoplasm] + ADP [cytoplasm] + Phosphate [cytoplasm] + Gly pro L [periplasm]

18. gly_pro__L transport via diffusion (gly_pro__Ltpp)
   Gly pro L [periplasm] → Gly pro L [cytoplasm]

19. Dipeptide transport via ABC system ala asp (DIPEPabc1tex)
   ATP [cytoplasm] + H2O [cytoplasm] + Ala L asp L [extracellular] → H+ [cytoplasm] + ADP [cytoplasm] + Phosphate [cytoplasm] + Ala L asp L [periplasm]

20. ala_L_asp__L transport via diffusion (ala_L_asp__Ltpp)
   Ala L asp L [periplasm] → Ala L asp L [cytoplasm]

21. Dipeptide transport via ABC system ala gln (DIPEPabc2tex)
   ATP [cytoplasm] + H2O [cytoplasm] + Ala Gln [extracellular] → H+ [cytoplasm] + ADP [cytoplasm] + Phosphate [cytoplasm] + Ala Gln [periplasm]

22. ala_L_gln__L transport via diffusion (ala_L_gln__Ltpp)
   Ala Gln [periplasm] → Ala Gln [cytoplasm]

23. Dipeptide transport via ABC system ala glu (DIPEPabc3tex)
   ATP [cytoplasm] + H2O [cytoplasm] + Ala L glu L [extracellular] → H+ [cytoplasm] + ADP [cytoplasm] + Phosphate [cytoplasm] + Ala L glu L [periplasm]

24. ala_L_glu__L transport via diffusion (ala_L_glu__Ltpp)
   Ala L glu L [periplasm] → Ala L glu L [cytoplasm]

25. Dipeptide transport via ABC system ala his (DIPEPabc5tex)
   ATP [cytoplasm] + H2O [cytoplasm] + Ala His [extracellular] → H+ [cytoplasm] + ADP [cytoplasm] + Phosphate [cytoplasm] + Ala His [periplasm]

26. ala_L_his__L transport via diffusion (ala_L_his__Ltpp)
   Ala His [periplasm] → Ala His [cytoplasm]

27. Dipeptide transport via ABC system ala leu (DIPEPabc6tex)
   ATP [cytoplasm] + H2O [cytoplasm] + Ala Leu [extracellular] → H+ [cytoplasm] + ADP [cytoplasm] + Phosphate [cytoplasm] + Ala Leu [periplasm]

28. ala_L_leu__L transport via diffusion (ala_L_leu__Ltpp)
   Ala Leu [periplasm] → Ala Leu [cytoplasm]

29. Dipeptide transport via ABC system ala thr (DIPEPabc7tex)
   ATP [cytoplasm] + H2O [cytoplasm] + Ala L Thr L [extracellular] → H+ [cytoplasm] + ADP [cytoplasm] + Phosphate [cytoplasm] + Ala L Thr L [periplasm]

30. ala_L_Thr__L transport via diffusion (ala_L_Thr__Ltpp)
   Ala L Thr L [periplasm] → Ala L Thr L [cytoplasm]

31. Dipeptide transport via ABC system gly asn (DIPEPabc8tex)
   ATP [cytoplasm] + H2O [cytoplasm] + Gly asn L [extracellular] → H+ [cytoplasm] + ADP [cytoplasm] + Phosphate [cytoplasm] + Gly asn L [periplasm]

32. gly_asn__L transport via diffusion (gly_asn__Ltpp)
   Gly asn L [periplasm] → Gly asn L [cytoplasm]

33. Dipeptide transport via ABC system gly gln (DIPEPabc9tex)
   ATP [cytoplasm] + H2O [cytoplasm] + Gly Gln [extracellular] → H+ [cytoplasm] + ADP [cytoplasm] + Phosphate [cytoplasm] + Gly Gln [periplasm]

34. gly_gln__L transport via diffusion (gly_gln__Ltpp)
   Gly Gln [periplasm] → Gly Gln [cytoplasm]

35. Dipeptide transport via ABC system gly met (DIPEPabc11tex)
   ATP [cytoplasm] + H2O [cytoplasm] + Gly Met [extracellular] → H+ [cytoplasm] + ADP [cytoplasm] + Phosphate [cytoplasm] + Gly Met [periplasm]

36. gly_met__L transport via diffusion (gly_met__Ltpp)
   Gly Met [periplasm] → Gly Met [cytoplasm]

37. Dipeptide transport via ABC system met ala (DIPEPabc12tex)
   ATP [cytoplasm] + H2O [cytoplasm] + Met L ala L [extracellular] → H+ [cytoplasm] + ADP [cytoplasm] + Phosphate [cytoplasm] + Met L ala L [periplasm]

38. met_L_ala__L transport via diffusion (met_L_ala__Ltpp)
   Met L ala L [periplasm] → Met L ala L [cytoplasm]

39. Cytochrome bc1 complex III (bc1com)
   2 H+ [cytoplasm] + Ubiquinol-8 [cytoplasm] + 2 oxidized cytochrome c [periplasm] → 4 H+ [periplasm] + Ubiquinone-8 [cytoplasm] + 2 reduced cytochrome c [periplasm]

40. Cytochrome c oxidase terminal oxidase (CytCOX)
   4 H+ [cytoplasm] + 0.5 O2 [cytoplasm] + 2 reduced cytochrome c [periplasm] → 2 H+ [periplasm] + H2O [cytoplasm] + 2 oxidized cytochrome c [periplasm]